One subsystem of AGORA2 Helicobacter pylori GAM244Ai, a genome-scale metabolic model of Helicobacter pylori GAM244Ai, version 2.01: 10 reactions and 12 genes.
Reactions are grouped by the subsystem they have in other AGORA2 strains.

1. 3-deoxy-D-arabino-heptulosonate 7-phosphate synthetase, EC 4.1.2.15
   D-Erythrose 4-phosphate + H2O + Phosphoenolpyruvate => 2-Dehydro-3-deoxy-D-arabino-heptonate 7-phosphate + phosphate  (cytoplasm)
   Genes: unknown gene and HMPREF1407_RS04260 and unknown gene

2. 3-dehydroquinate synthase, EC 4.2.3.4
   2-Dehydro-3-deoxy-D-arabino-heptonate 7-phosphate => 3-Dehydroquinate + phosphate  (cytoplasm)
   Genes: WP_001944998.1 or HMPREF1407_RS05640

3. 3-dehydroquinate dehydratase, irreversible, EC 4.2.1.10
   3-Dehydroquinate => 3-Dehydroshikimate + H2O  (cytoplasm)
   Genes: HMPREF1407_RS06750 or WP_000699286.1

4. shikimate dehydrogenase, EC 1.1.1.25
   3-Dehydroshikimate + H+ + NADPH <=> NADP+ + Shikimate  (cytoplasm)
   Genes: HMPREF1407_RS05070 or WP_001944885.1

5. shikimate kinase, EC 2.7.1.71
   ATP + Shikimate => ADP + H+ + Shikimate 5-phosphate  (cytoplasm)
   Genes: 1159035.3.1148_1.peg

6. 3-phosphoshikimate 1-carboxyvinyltransferase, EC 2.5.1.19
   Phosphoenolpyruvate + Shikimate 5-phosphate <=> 5-O-(1-Carboxyvinyl)-3-phosphoshikimate + phosphate  (cytoplasm)
   Genes: 1159035.3.24_6.peg

7. chorismate synthase, EC 4.2.3.5
   5-O-(1-Carboxyvinyl)-3-phosphoshikimate => chorismate + phosphate  (cytoplasm)
   Genes: 1159035.3.765_9.peg

8. chorismate mutase, EC 5.4.99.5
   chorismate => Prephenate  (cytoplasm)
   Genes: 1159035.3.1414_10.peg

9. L-arogenate:2-oxoglutarate aminotransferase, EC 2.6.1.57
   L-Arogenate + Oxaloacetate <=> L-aspartate + Prephenate  (cytoplasm)
   Genes: 1159035.3.773_21.peg

10. Phenylalanine Transaminase, EC 2.6.1.1, 2.6.1.42, 2.6.1.5, 2.6.1.57, 2.6.1.58, 2.6.1.9
   2-Oxoglutarate + L-phenylalanine <=> L-glutamate + keto-phenylpyruvate  (cytoplasm)
   Genes: 1159035.3.773_21.peg

Subsystem: Phenylalanine metabolism